A KEGG organism pathway
Organism: Rhodococcus sp. W8901 (Prokaryotes > Bacteria > Actinomycetota > Rhodococcus)
Genes are placed on KEGG's reference pathway by orthology. The organism may not use every step.
Only part of this genome's gene assignments is listed here.

## Genes
* prcB (HUN07_13110): proteasome beta subunit [K03433; EC 3.4.25.1]

Name of this pathway: Proteasome - Rhodococcus sp. W8901
KEGG pathway rhwq03050
Class: Genetic Information Processing > Folding, sorting and degradation

The proteasome is a protein-destroying apparatus involved in many essential cellular functions, such as regulation of cell cycle, cell differentiation, signal transduction pathways, antigen processing for appropriate immune responses, stress signaling, inflammatory responses, and apoptosis. It is capable of degrading a variety of cellular proteins in a rapid and timely fashion and most substrate proteins are modified by ubiquitin before their degradation by the proteasome. The proteasome is a large protein complex consisting of a proteolytic core called the 20S particle and ancillary factors that regulate its activity in various ways. The most common form is the 26S proteasome containing one 20S core particle and two 19S regulatory particles that enable the proteasome to degrade ubiquitinated proteins by an ATP-dependent mechanism. Another form is the immunoproteasome containing two 11S regulatory particles, PA28 alpha and PA28 beta, which are induced by interferon gamma under the conditions of intensified immune response. Other regulatory particles include PA28 gamma and PA200. Although PA28 gamma also belongs to a family of activators of the 20S proteasome, it is localized within the nucleus and forms a homoheptamer. PA28 gamma has been implicated in the regulation of cell cycle progression and apoptosis. PA200 has been identified as a large nuclear protein that stimulates proteasomal hydrolysis of peptides.
